Path2Models BMID000000140368: Reactions with no subsystem (part 1 of 3)
Organism: Chlamydia trachomatis serovar B (strain TZ1A828/OT)
364 reactions and 150 genes.

1. 3-methyl-2-oxobutanoate:[dihydrolipoyllysine-residue (2-methylpropanoyl)transferase] lipoyllysine 2-oxidoreductase (decarboxylating, acceptor-2-methylpropanoylating), EC 1.2.4.4
   H(+) + 3-methyl-2-oxobutanoate + Enzyme N6-(lipoyl)lysine <=> CO(2) + [Dihydrolipoyllysine-residue (2-methylpropanoyl)transferase] S-(2-methylpropanoyl)dihydrolipoyllysine  (intracellular)
   Genes: CTB_3381

2. (S)-3-Methyl-2-oxopentanoate:[dihydrolipoyllysine-residue (2-methylpropanoyl)transferase] lipoyllysine 2-oxidoreductase (decarboxylating, acceptor-2-methylpropanoylating), EC 1.2.4.4
   H(+) + (S)-3-methyl-2-oxovalerate + Enzyme N6-(lipoyl)lysine <=> CO(2) + [Dihydrolipoyllysine-residue (2-methylpropanoyl)transferase] S-(2-methylbutanoyl)dihydrolipoyllysine  (intracellular)
   Genes: CTB_3381

3. 4-methyl-2-oxopentanoate:[dihydrolipoyllysine-residue (2-methylpropanoyl)transferase] lipoyllysine 2-oxidoreductase (decarboxylating, acceptor-2-methylpropanoylating), EC 1.2.4.4
   H(+) + 4-methyl-2-oxopentanoate + Enzyme N6-(lipoyl)lysine <=> CO(2) + [Dihydrolipoyllysine-residue (2-methylpropanoyl)transferase] S-(3-methylbutanoyl)dihydrolipoyllysine  (intracellular)
   Genes: CTB_3381

4. pyruvate:NAD+ 2-oxidoreductase (CoA-acetylating), EC 1.2.1.-, 1.2.1.51, 1.2.4.1, 1.8.1.4, 2.3.1.12
   CoA + pyruvate + NAD(+) <=> NADH(2-) + CO(2) + acetyl-CoA(4-)  (intracellular)
   Genes: CTB_2401 or CTB_2411 or CTB_2421 or CTB_5601 or MetaCyc_GJU4_259_MONOMER or MetaCyc_GJU4_260_MONOMER or MetaCyc_GJU4_261_MONOMER

5. Acetyl-CoA:carbon-dioxide ligase (ADP-forming), EC 6.4.1.2
   acetyl-CoA(4-) + Carboxybiotin-carboxyl-carrier protein <=> malonyl-CoA(5-) + Holo-[carboxylase]  (intracellular)
   Genes: CTB_1221 or CTB_1231 or CTB_2601 or CTB_2881

6. biotin-carboxyl-carrier-protein:carbon-dioxide ligase (ADP-forming), EC 6.3.4.14
   ATP + bicarbonate + Holo-[carboxylase] <=> Carboxybiotin-carboxyl-carrier protein + ADP + phosphate  (intracellular)
   Genes: CTB_1231 or CTB_1221 or CTB_2601 or CTB_2881

7. MNXR61852_i, EC 6.4.1.2
   H(+) + ADP + phosphate + malonyl-CoA <=> acetyl-CoA(4-) + ATP + bicarbonate  (intracellular)
   Genes: MetaCyc_GJU4_127_MONOMER or MetaCyc_GJU4_279_MONOMER or MetaCyc_GJU4_307_MONOMER

8. MNXR6776_i, EC 4.1.1.31
   oxaloacetate + phosphate <=> bicarbonate + phosphoenolpyruvate  (intracellular)

9. MNXR20175_i, EC 6.3.4.14
   H(+) + a carboxylated-biotinylated [BCCP dimer] + ADP + phosphate <=> ATP + bicarbonate + a biotinylated [BCCP dimer]  (intracellular)
   Genes: MetaCyc_GJU4_128_MONOMER

10. MNXR22800_i
   2 a biotinylated [BCCP monomer] <=> a biotinylated [BCCP dimer]  (intracellular)

11. MNXR63875_i, EC 6.4.1.2
   a biotinylated [BCCP dimer] + malonyl-CoA <=> a carboxylated-biotinylated [BCCP dimer] + acetyl-CoA(4-)  (intracellular)
   Genes: MetaCyc_GJU4_279_MONOMER or MetaCyc_GJU4_307_MONOMER

12. MNXR61943_i, EC 2.3.1.85
   H(+) + acetyl-CoA(4-) + NADPH + malonyl-CoA <=> CoA + CO(2) + oleate + NADP(+)  (intracellular)
   Genes: MetaCyc_GJU4_863_MONOMER

13. 2-Oxoglutarate dehydrogenase complex, EC 1.2.1.52, 1.2.4.2, 1.8.1.4, 2.3.1.61
   CoA + 2-oxoglutarate + NAD(+) <=> NADH(2-) + CO(2) + succinyl-CoA(5-)  (intracellular)
   Genes: CTB_0531 or CTB_0541 or CTB_3991 or CTB_5601

14. 2-oxoglutarate:[dihydrolipoyllysine-residue succinyltransferase]-lipoyllysine 2-oxidoreductase (decarboxylating, acceptor-succinylating), EC 1.2.4.2
   2 H(+) + 2-oxoglutarate + Enzyme N6-(lipoyl)lysine <=> CO(2) + [Dihydrolipoyllysine-residue succinyltransferase] S-succinyldihydrolipoyllysine  (intracellular)
   Genes: CTB_0531 or CTB_0541 or CTB_3991 or CTB_5601

15. MNXR63219_i
   H(+) + a 2(R)-hydroperoxy fatty acid <=> CO(2) + H2O + fatty aldehyde  (intracellular)

16. pyruvate carboxy-lyase (acetaldehyde-forming), EC 4.1.1.1, 4.1.1.7, 4.1.1.72, 4.1.1.74, 4.1.1.82
   H(+) + pyruvate <=> CO(2) + acetaldehyde  (intracellular)
   Genes: MetaCyc_GJU4_89_MONOMER

17. MNXR63891_i, EC 4.1.2.5
   2-amino-3-hydroxybutanoic acid <=> glycine + acetaldehyde  (intracellular)
   Genes: MetaCyc_GJU4_458_MONOMER

18. MNXR22261_i, EC 1.4.3.19
   H(+) + 2-iminoacetate + hydrogen peroxide <=> glycine + dioxygen  (intracellular)

19. MNXR20389_i, EC 1.4.4.2
   glycine + a [glycine-cleavage complex H protein] N6-lipoyl-L-lysine <=> a [glycine-cleavage complex H protein] N6-aminomethyldihydrolipoyl-L-lysine + CO(2)  (intracellular)

20. MNXR20390_i, EC 2.1.2.10
   a [glycine-cleavage complex H protein] N6-aminomethyldihydrolipoyl-L-lysine + (6S)-5,6,7,8-tetrahydrofolate <=> a [glycine-cleavage complex H protein] N6-dihydrolipoyl-L-lysine + NH4(+) + (6R)-5,10-methylenetetrahydrofolate  (intracellular)

21. MNXR23378_i, EC 1.8.1.4
   H(+) + NADH(2-) + a [glycine-cleavage complex H protein] N6-lipoyl-L-lysine <=> a [glycine-cleavage complex H protein] N6-dihydrolipoyl-L-lysine + NAD(+)  (intracellular)
   Genes: MetaCyc_GJU4_588_MONOMER

22. MNXR22552_i, EC 1.1.1.-
   NADH(2-) + CO(2) + D-ribulose 5-phosphate(2-) <=> 6-phosphonatooxy-D-gluconate + NAD(+)  (intracellular)

23. MNXR61625_i
   CoA + 2-oxoglutarate + NAD(+) <=> NADH(2-) + CO(2) + succinyl-CoA  (intracellular)
   Genes: MetaCyc_GJU4_57_MONOMER

24. MNXR64187_i, EC 6.2.1.5
   ADP + phosphate + succinyl-CoA <=> CoA + succinate(2-) + ATP  (intracellular)
   Genes: MetaCyc_GJU4_874_MONOMER or MetaCyc_GJU4_875_MONOMER

25. succinate:acceptor oxidoreductase, EC 1.3.99.1
   AH2 + fumarate(2-) <=> succinate(2-) + an oxidized electron acceptor  (intracellular)
   Genes: CTB_5941

26. MNXR57578_i, EC 4.1.99.19
   2 H(+) + 2-iminoacetate + 5'-deoxyadenosine + L-methionine zwitterion + 4-methylphenol + an oxidized electron acceptor <=> S-adenosyl-L-methionine + AH2 + L-tyrosine zwitterion  (intracellular)

27. MNXR62055_i, EC 1.14.-.-
   H2O + 3-demethylubiquinol-8 + an oxidized electron acceptor <=> 5-methoxy-2-methyl-3-octaprenylhydroquinone + AH2 + dioxygen  (intracellular)

28. MNXR36762_i, EC 2.1.1.201
   H(+) + 5-methoxy-2-methyl-3-octaprenylhydroquinone + S-adenosyl-L-homocysteine <=> S-adenosyl-L-methionine + 6-methoxy-2-octaprenylhydroquinone  (intracellular)
   Genes: MetaCyc_GJU4_454_MONOMER

29. MNXR36761_i, EC 1.14.13.-
   H2O + NADP(+) + 6-methoxy-2-octaprenylhydroquinone <=> H(+) + 2-methoxy-6-(all-trans-octaprenyl)phenol + dioxygen + NADPH  (intracellular)

30. MNXR22215_i
   2 Fe(2+) + 2 dioxygen <=> 2 Fe(3+) + 2 superoxide  (intracellular)

31. MNXR62621_i
   H(+) + Fe(2+) + hydrogen peroxide <=> Fe(3+) + H2O + hydroxyl  (intracellular)

32. MNXR62372_i
   H(+) + 8-oxo-dGTP <=> dGTP(3-) + hydroxyl  (intracellular)

33. MNXR62371_i
   H(+) + 8-oxo-GTP <=> GTP + hydroxyl  (intracellular)

34. MNXR24366_i
   H2O + dGTP(3-) + an oxidized flavodoxin <=> a reduced flavodoxin + GTP  (intracellular)

35. RXN-13837
   7-oxoheptanoyl-[acyl-carrier-protein]: + an oxidized flavodoxin + H2O <=> a pimelyl-[acp] + a reduced flavodoxin + H(+)  (intracellular)

36. MNXR37414_i, EC 2.3.1.47
   H(+) + a pimelyl-[acp] + L-alanine zwitterion <=> 8-amino-7-oxononanoic acid zwitterion + CO(2) + holo-[acyl-carrier protein]  (intracellular)
   Genes: MetaCyc_GJU4_826_MONOMER

37. MNXR38093_i, EC 2.3.1.191
   H(+) + UDP-2,3-bis(3-hydroxytetradecanoyl)-D-glucosamine(2-) + holo-[acyl-carrier protein] <=> UDP-3-O-[(3R)-3-hydroxytetradecanoyl]-D-glucosamine(1-) + an (3R)-3-hydroxymyristoyl-[acp]  (intracellular)
   Genes: MetaCyc_GJU4_257_MONOMER

38. MNXR23879_i, EC 4.2.1.59
   H2O + a trans tetradec-2-enoyl-[acp] <=> an (3R)-3-hydroxymyristoyl-[acp]  (intracellular)
   Genes: MetaCyc_GJU4_563_MONOMER or MetaCyc_GJU4_863_MONOMER

39. MNXR23878_i, EC 1.1.1.100
   H(+) + NADPH + a 3-oxo-myristoyl-[acp] <=> NADP(+) + an (3R)-3-hydroxymyristoyl-[acp]  (intracellular)
   Genes: MetaCyc_GJU4_251_MONOMER or MetaCyc_GJU4_863_MONOMER

40. MNXR38095_i, EC 2.3.1.129
   UDP-N-acetyl-alpha-D-glucosamine(2-) + an (3R)-3-hydroxymyristoyl-[acp] <=> UDP-3-O-[(3R)-3-hydroxytetradecanoyl]-N-acetyl-alpha-D-glucosamine + holo-[acyl-carrier protein]  (intracellular)
   Genes: MetaCyc_GJU4_562_MONOMER

41. MNXR37413_i, EC 2.3.1.41
   a 3-oxo-pimelyl-[acp] methyl ester + CO(2) + holo-[acyl-carrier protein] <=> a glutaryl-[acp] methyl ester + a malonyl-[acp]  (intracellular)

42. MNXR21508_i, EC 1.3.1.10
   H(+) + an enoylglutaryl-[acp] methyl ester + NADPH <=> a glutaryl-[acp] methyl ester + NADP(+)  (intracellular)

43. RXN-14014
   (4S)-4-hydroxy-2,3,4,5-tetrahydro-(2S)-dipicolinate + NADPH + H(+) <=> (S)-2,3,4,5-tetrahydrodipicolinate(2-) + NADP(+) + H2O  (intracellular)
   Genes: MetaCyc_GJU4_385_MONOMER

44. MNXR62989_i, EC 1.1.1.100
   H(+) + NADPH + 3-oxo-docosapentaenoyl-CoA <=> NADP(+) + 3-hydroxy-docosapentaenoyl-CoA  (intracellular)
   Genes: MetaCyc_GJU4_251_MONOMER

45. MNXR61944_i, EC 2.3.1.86
   H(+) + NADH(2-) + acetyl-CoA(4-) + NADPH + malonyl-CoA <=> CoA + CO(2) + acyl-CoA + NADP(+) + NAD(+)  (intracellular)
   Genes: MetaCyc_GJU4_863_MONOMER

46. Acyl-CoA hydrolase, EC 3.1.2.18, 3.1.2.19, 3.1.2.20
   H2O + acyl-CoA <=> H(+) + CoA + fatty acid anion  (intracellular)
   Genes: MetaCyc_GJU4_566_MONOMER

47. 2-oxo-acid carboxy-lyase (aldehyde-forming), EC 4.1.1.1
   H(+) + a 2-oxocarboxylate <=> CO(2) + aldehyde  (intracellular)
   Genes: MetaCyc_GJU4_89_MONOMER

48. MNXR62608_i, EC 4.1.1.32
   CO(2) + phosphoenolpyruvate + IDP <=> ITP(3-) + oxaloacetate  (intracellular)
   Genes: MetaCyc_GJU4_751_MONOMER

49. MNXR37177_i, EC 1.1.5.4
   a quinone + (S)-malate <=> a quinol + oxaloacetate  (intracellular)
   Genes: MetaCyc_GJU4_397_MONOMER

50. R09094
   H(+) + formate <=> CO(2) + H2  (intracellular)

51. MNXR61463_i, EC 1.2.4.4
   H(+) + 3-methyl-2-oxobutanoate + an [apo BCAA dehydrogenase E2 protein] N6-lipoyl-L-lysine <=> an [apo BCAA dehydrogenase E2 protein] N6-S-[2-methylpropanoyl]dihydrolipoyl-L-lysine + CO(2)  (intracellular)
   Genes: MetaCyc_GJU4_360_MONOMER

52. MNXR19382_i, EC 2.3.1.168
   isobutyryl-CoA + an [apo BCAA dehydrogenase E2 protein] N6-dihydrolipoyl-L-lysine <=> an [apo BCAA dehydrogenase E2 protein] N6-S-[2-methylpropanoyl]dihydrolipoyl-L-lysine + CoA  (intracellular)
   Genes: MetaCyc_GJU4_360_MONOMER

53. MNXR24112_i, EC 1.2.4.1
   H(+) + pyruvate + a [pyruvate dehydrogenase E2 protein] N6-lipoyl-L-lysine <=> CO(2) + a [pyruvate dehydrogenase E2 protein] N6-S-acetyldihydrolipoyl-L-lysine  (intracellular)
   Genes: MetaCyc_GJU4_259_MONOMER or MetaCyc_GJU4_260_MONOMER or MetaCyc_GJU4_261_MONOMER

54. MNXR62612_i
   Thiamine diphosphate + a [pyruvate dehydrogenase E2 protein] N6-S-acetyldihydrolipoyl-L-lysine <=> a [pyruvate dehydrogenase E2 protein] N6-lipoyl-L-lysine + 2-Hydroxyethyl-ThPP  (intracellular)
   Genes: MetaCyc_GJU4_259_MONOMER or MetaCyc_GJU4_260_MONOMER or MetaCyc_GJU4_261_MONOMER

55. MNXR24110_i, EC 1.8.1.4
   H(+) + NADH(2-) + a [pyruvate dehydrogenase E2 protein] N6-lipoyl-L-lysine <=> a [pyruvate dehydrogenase E2 protein] N6-dihydrolipoyl-L-lysine + NAD(+)  (intracellular)
   Genes: MetaCyc_GJU4_259_MONOMER or MetaCyc_GJU4_260_MONOMER or MetaCyc_GJU4_261_MONOMER or MetaCyc_GJU4_588_MONOMER

56. MNXR24111_i, EC 2.3.1.12
   CoA + a [pyruvate dehydrogenase E2 protein] N6-S-acetyldihydrolipoyl-L-lysine <=> a [pyruvate dehydrogenase E2 protein] N6-dihydrolipoyl-L-lysine + acetyl-CoA(4-)  (intracellular)
   Genes: MetaCyc_GJU4_259_MONOMER or MetaCyc_GJU4_260_MONOMER or MetaCyc_GJU4_261_MONOMER

57. MNXR61851_i, EC 2.3.1.9
   CoA + acetoacetyl-CoA <=> 2 acetyl-CoA(4-)  (intracellular)

58. MNXR19386_i, EC 2.3.1.180
   CoA + CO(2) + an acetoacetyl-[acp] <=> acetyl-CoA(4-) + a malonyl-[acp]  (intracellular)
   Genes: MetaCyc_GJU4_253_MONOMER or MetaCyc_GJU4_819_MONOMER

59. MNXR62388_i, EC 2.3.1.180
   a 3-oxo-glutaryl-[acp] methyl ester + CoA + CO(2) <=> a malonyl-[acp] + malonyl-CoA methyl ester  (intracellular)

60. MNXR62017_i, EC 2.3.1.39
   H(+) + holo-[acyl-carrier protein] + malonyl-CoA <=> CoA + a malonyl-[acp]  (intracellular)
   Genes: MetaCyc_GJU4_252_MONOMER or MetaCyc_GJU4_863_MONOMER

61. MNXR47463_i, EC 2.3.1.41
   CO(2) + an acetoacetyl-[acp] + holo-[acyl-carrier protein] <=> acetyl-[acyl-carrier protein] + a malonyl-[acp]  (intracellular)
   Genes: MetaCyc_GJU4_253_MONOMER or MetaCyc_GJU4_819_MONOMER or MetaCyc_GJU4_863_MONOMER

62. MNXR37884_i, EC 2.3.1.41
   CO(2) + a 3-oxo-myristoyl-[acp] + holo-[acyl-carrier protein] <=> a dodecanoyl-[acp] + a malonyl-[acp]  (intracellular)
   Genes: MetaCyc_GJU4_863_MONOMER

63. MNXR36837_i, EC 2.3.1.41
   CO(2) + a 3-oxoacyl-[acp] + holo-[acyl-carrier protein] <=> a 2,3,4-saturated fatty acyl-[acp] + a malonyl-[acp]  (intracellular)
   Genes: MetaCyc_GJU4_253_MONOMER or MetaCyc_GJU4_819_MONOMER or MetaCyc_GJU4_863_MONOMER

64. MNXR20331_i, EC 1.3.1.10
   H(+) + a trans-2-enoyl-[acyl-carrier protein] + NADPH <=> NADP(+) + a 2,3,4-saturated fatty acyl-[acp]  (intracellular)
   Genes: MetaCyc_GJU4_863_MONOMER

65. MNXR63931_i, EC 2.3.1.51
   a 1,2-diacylglycerol-3-phosphate + holo-[acyl-carrier protein] <=> 1-acyl-sn-glycerol 3-phosphate + a 2,3,4-saturated fatty acyl-[acp]  (intracellular)

66. acyl-ACP:sn-glycerol-3-phosphate 1-O-acyltransferase, EC 2.3.1.15
   sn-glycerol 3-phosphate(2-) + acyl-[acyl-carrier protein] <=> 1-acyl-sn-glycerol 3-phosphate + holo-[acyl-carrier protein]  (intracellular)
   Genes: MetaCyc_GJU4_858_MONOMER

67. acyl-ACP:1-acyl-sn-glycerol-3-phosphate 2-O-acyltransferase, EC 2.3.1.51
   a 1,2-diacylglycerol-3-phosphate + holo-[acyl-carrier protein] <=> 1-acyl-sn-glycerol 3-phosphate + acyl-[acyl-carrier protein]  (intracellular)
   Genes: MetaCyc_GJU4_480_MONOMER or MetaCyc_GJU4_824_MONOMER

68. RXN-13835
   acyl-[acyl-carrier protein] + a reduced flavodoxin + dioxygen <=> a 7-hydroxy-long-chain acyl-[acp]: + an oxidized flavodoxin + H2O  (intracellular)

69. RXN-13991
   a 7,8-dihydroxy-long-chain acyl-[acp]: + dioxygen + a reduced flavodoxin <=> 7-oxoheptanoyl-[acyl-carrier-protein]: + an n-alkanal + 2 H2O + an oxidized flavodoxin  (intracellular)

70. RXN-13834
   acyl-[acyl-carrier protein] + 2 a reduced flavodoxin + 3 dioxygen <=> a pimelyl-[acp] + an n-alkanal + 2 an oxidized flavodoxin + 3 H2O + H(+)  (intracellular)

71. MNXR21513_i, EC 3.1.1.85
   H(+) + a pimelyl-[acp] + methanol <=> a pimelyl-[acp] methyl ester + H2O  (intracellular)

72. MNXR21512_i, EC 1.3.1.10
   H(+) + an enoylpimelyl-[acp] methyl ester + NADPH <=> a pimelyl-[acp] methyl ester + NADP(+)  (intracellular)

73. MNXR5632_i, EC 1.1.1.-, 1.1.1.42
   H(+) + oxalatosuccinate(3-) + NADPH <=> D-threo-isocitrate(3-) + NADP(+)  (intracellular)

74. MNXR444_i, EC 4.2.1.3
   H2O + cis-aconitate(3-) <=> D-threo-isocitrate(3-)  (intracellular)

75. MNXR3069_i, EC 1.1.1.42
   D-threo-isocitrate(3-) + NADP(+) <=> CO(2) + 2-oxoglutarate + NADPH  (intracellular)

76. MNXR19607_i, EC 1.2.4.2
   2 H(+) + a [2-oxoglutarate dehydrogenase E2 protein] N6-lipoyl-L-lysine + 2-oxoglutarate <=> a [2-oxoglutarate dehydrogenase E2 protein] N6-S-succinyldihydrolipoyl-L-lysine + CO(2)  (intracellular)
   Genes: MetaCyc_GJU4_57_MONOMER or MetaCyc_GJU4_89_MONOMER

77. MNXR63852_i, EC 2.3.1.61
   H(+) + a [2-oxoglutarate dehydrogenase E2 protein] N6-dihydrolipoyl-L-lysine + succinyl-CoA <=> CoA + a [2-oxoglutarate dehydrogenase E2 protein] N6-S-succinyldihydrolipoyl-L-lysine  (intracellular)
   Genes: MetaCyc_GJU4_57_MONOMER

78. MNXR63795_i, EC 2.3.1.41
   H(+) + a decanoyl-[acp] + malonyl-CoA <=> CoA + CO(2) + a 3-oxo-dodecanoyl-[acp]  (intracellular)
   Genes: MetaCyc_GJU4_863_MONOMER

79. MNXR23874_i, EC 1.1.1.100
   H(+) + NADPH + a 3-oxo-dodecanoyl-[acp] <=> a (R)-3-hydroxydodecanoyl-[acp] + NADP(+)  (intracellular)
   Genes: MetaCyc_GJU4_251_MONOMER or MetaCyc_GJU4_863_MONOMER

80. MNXR23875_i, EC 4.2.1.59
   H2O + a trans dodec-2-enoyl-[acp] <=> a (R)-3-hydroxydodecanoyl-[acp]  (intracellular)

81. MNXR64079_i, EC 1.1.1.100
   H(+) + a cis,cis-delta17,29-3-oxo-C48:2-[acp] + NADPH <=> a cis,cis-delta17,29-3-hydroxyC48:2-[acp] + NADP(+)  (intracellular)
   Genes: MetaCyc_GJU4_251_MONOMER

82. MNXR64035_i, EC 1.1.1.100
   H(+) + a cis-delta9-3-oxo-C28:1-[acp] + NADPH <=> a cis-delta9-3-hydroxyC28:1-[acp] + NADP(+)  (intracellular)
   Genes: MetaCyc_GJU4_251_MONOMER

83. MNXR64021_i, EC 1.1.1.100
   H(+) + a cis-delta11-3-oxo-C30:1-[acp] + NADPH <=> a cis-delta11-3-hydroxyC30:1-[acp] + NADP(+)  (intracellular)
   Genes: MetaCyc_GJU4_251_MONOMER

84. MNXR64043_i, EC 1.1.1.100
   H(+) + a cis-delta21-3-oxo-C40:1-[acp] + NADPH <=> a cis-delta21-3-hydroxyC40:1-[acp] + NADP(+)  (intracellular)
   Genes: MetaCyc_GJU4_251_MONOMER

85. MNXR64012_i, EC 1.1.1.100
   H(+) + a cis-delta19-3-oxo-C38:1-[acp] + NADPH <=> a cis-delta19-3-hydroxyC38:1-[acp] + NADP(+)  (intracellular)
   Genes: MetaCyc_GJU4_251_MONOMER

86. MNXR64031_i, EC 1.1.1.100
   H(+) + a cis,cis-delta13,25-3-oxo-C44:2-[acp] + NADPH <=> a cis,cis-delta13,25-3-hydroxyC44:2-[acp] + NADP(+)  (intracellular)
   Genes: MetaCyc_GJU4_251_MONOMER

87. MNXR23892_i, EC 1.1.1.100
   H(+) + a 3-oxo-cis-vaccenoyl-[acp] + NADPH <=> a (R)-3-hydroxy-cis-vaccenoyl-[acp] + NADP(+)  (intracellular)
   Genes: MetaCyc_GJU4_251_MONOMER

88. MNXR23893_i, EC 4.2.1.59
   a (R)-3-hydroxy-cis-vaccenoyl-[acp] <=> a cis-vaccen-2-enoyl-[acp] + H2O  (intracellular)

89. MNXR23894_i
   H(+) + a cis-vaccen-2-enoyl-[acp] + NADPH <=> a cis-vaccenoyl-[acp] + NADP(+)  (intracellular)

90. MNXR37890_i, EC 3.1.2.14
   H(+) + cis-vaccenate + holo-[acyl-carrier protein] <=> a cis-vaccenoyl-[acp] + H2O  (intracellular)

91. MNXR20965_i, EC 1.1.1.100
   H(+) + a 3-oxo-cis-Δ7-tetradecenoyl-[acp] + NADPH <=> a 3R-hydroxy cis Δ7-tetradecenoyl-[acp] + NADP(+)  (intracellular)
   Genes: MetaCyc_GJU4_251_MONOMER

92. MNXR20966_i, EC 4.2.1.59
   a 3R-hydroxy cis Δ7-tetradecenoyl-[acp] <=> a trans-Δ3-cis-Δ7-tetradecenoyl-[acp] + H2O  (intracellular)

93. MNXR20967_i, EC 1.3.1.10
   H(+) + a trans-Δ3-cis-Δ7-tetradecenoyl-[acp] + NADPH <=> a cis-Δ7-tetradecenoyl-[acp] + NADP(+)  (intracellular)

94. MNXR37316_i, EC 2.3.1.41
   a 3-oxo-cis-Δ9-hexadecenoyl-[acp] + CO(2) + holo-[acyl-carrier protein] <=> a cis-Δ7-tetradecenoyl-[acp] + a malonyl-[acp]  (intracellular)

95. MNXR37831_i
   3 H2O + isobutyryl-CoA + 2 a malonyl-[acp] <=> CoA + 4 dioxygen + 8-methylnonenoate + 2 holo-[acyl-carrier protein]  (intracellular)
   Genes: MetaCyc_GJU4_863_MONOMER

96. MNXR38007_i, EC 2.3.1.51
   1-palmitoyl-sn-glycerol 3-phosphate + a palmitoyl-[acp] <=> dipalmitoyl phosphatidate + holo-[acyl-carrier protein]  (intracellular)

97. MNXR37931_i
   a cis-Δ3-decenoyl-[acp] + a malonyl-[acp] <=> a 3-oxo-cis-Δ5-dodecenoyl-[acp] + CO(2) + holo-[acyl-carrier protein]  (intracellular)
   Genes: MetaCyc_GJU4_253_MONOMER or MetaCyc_GJU4_819_MONOMER

98. MNXR24130_i, EC 1.1.1.100
   H(+) + a 3-oxo-cis-Δ5-dodecenoyl-[acp] + NADPH <=> a 3R-hydroxy cis Δ5-dodecenoyl-[acp] + NADP(+)  (intracellular)
   Genes: MetaCyc_GJU4_251_MONOMER

99. MNXR24131_i, EC 4.2.1.59
   a trans-Δ3-cis-Δ5-dodecenoyl-[acp] + H2O <=> a 3R-hydroxy cis Δ5-dodecenoyl-[acp]  (intracellular)

100. MNXR64085_i, EC 1.1.1.100
   H(+) + a cis,cis-delta11,29-3-oxo-C48:2-[acp] + NADPH <=> a cis,cis-delta11,29-3-hydroxy C48:2-[acp] + NADP(+)  (intracellular)
   Genes: MetaCyc_GJU4_251_MONOMER

101. MNXR64074_i, EC 1.1.1.100
   H(+) + a cis,cis-delta21,39-3-oxo-C58:2-[acp] + NADPH <=> a cis,cis-delta21,39-3-hydroxyC58:2-[acp] + NADP(+)  (intracellular)
   Genes: MetaCyc_GJU4_251_MONOMER

102. MNXR64040_i, EC 1.1.1.100
   H(+) + a cis,cis-delta7,19-3-oxo-C38:2-[acp] + NADPH <=> a cis,cis-delta7,19-3-hydroxyC38:2-[acp] + NADP(+)  (intracellular)
   Genes: MetaCyc_GJU4_251_MONOMER

103. MNXR21510_i, EC 1.1.1.100
   H(+) + a 3-oxo-pimelyl-[acp] methyl ester + NADPH <=> a 3R-hydroxypimelyl-[acp] methyl ester + NADP(+)  (intracellular)
   Genes: MetaCyc_GJU4_251_MONOMER

104. MNXR21511_i, EC 4.2.1.59
   a 3R-hydroxypimelyl-[acp] methyl ester <=> an enoylpimelyl-[acp] methyl ester + H2O  (intracellular)

105. MNXR64091_i, EC 1.1.1.100
   H(+) + a cis,cis-delta19,31-3-oxo-C50:2-[acp] + NADPH <=> a cis,cis-delta19,31-3-hydroxyC50:2-[acp] + NADP(+)  (intracellular)
   Genes: MetaCyc_GJU4_251_MONOMER

106. MNXR24442_i, EC 1.1.1.100
   NADPH + a 3-oxo-behenoyl-[acp] <=> NADP(+) + a (R)-3-hydroxybehenoyl-[acp]  (intracellular)
   Genes: MetaCyc_GJU4_251_MONOMER

107. MNXR24505_i, EC 4.2.1.-
   H2O + a trans-docos-2-enoyl-[acp] <=> a (R)-3-hydroxybehenoyl-[acp]  (intracellular)

108. MNXR64024_i, EC 1.1.1.100
   H(+) + a cis,cis-delta5,23-3-oxo-C42:2-[acp] + NADPH <=> a cis,cis-delta5,23-3-hydroxyC42:2-[acp] + NADP(+)  (intracellular)
   Genes: MetaCyc_GJU4_251_MONOMER

109. MNXR64017_i, EC 1.1.1.100
   H(+) + a cis,cis-delta15,33-3-oxo-C52:2-[acp] + NADPH <=> a cis,cis-delta15,33-3-hydroxy C52:2-[acp] + NADP(+)  (intracellular)
   Genes: MetaCyc_GJU4_251_MONOMER

110. MNXR23932_i, EC 1.1.1.100
   H(+) + a 3-oxo-stearoyl-[acp] + NADPH <=> a (R)-3-hydroxystearoyl-[acp] + NADP(+)  (intracellular)
   Genes: MetaCyc_GJU4_251_MONOMER

111. MNXR23933_i, EC 4.2.1.59
   a trans-octadec-2-enoyl-[acp] + H2O <=> a (R)-3-hydroxystearoyl-[acp]  (intracellular)

112. MNXR64080_i, EC 1.1.1.100
   H(+) + a cis-delta5-3-oxo-C24:1-[acp] + NADPH <=> a cis-delta5-3-hydroxyC24:1-[acp] + NADP(+)  (intracellular)
   Genes: MetaCyc_GJU4_251_MONOMER

113. MNXR64056_i, EC 1.1.1.100
   H(+) + a cis,cis-delta7,25-3-oxo-C44:2-[acp] + NADPH <=> a cis,cis-delta7,25-3-hydroxyC44:2-[acp] + NADP(+)  (intracellular)
   Genes: MetaCyc_GJU4_251_MONOMER

114. MNXR20969_i, EC 1.1.1.100
   H(+) + a 3-oxo-cis-Δ9-hexadecenoyl-[acp] + NADPH <=> a 3R-hydroxy cis Δ9-hexadecenoyl-[acp] + NADP(+)  (intracellular)
   Genes: MetaCyc_GJU4_251_MONOMER

115. MNXR20970_i, EC 4.2.1.59
   a 3R-hydroxy cis Δ9-hexadecenoyl-[acp] <=> a trans-Δ3-cis-Δ9-hexadecenoyl-[acp] + H2O  (intracellular)

116. MNXR20971_i, EC 1.3.1.10
   H(+) + a trans-Δ3-cis-Δ9-hexadecenoyl-[acp] + NADPH <=> NADP(+) + a palmitoleoyl-[acp]  (intracellular)

117. MNXR37888_i, EC 3.1.2.14
   H2O + a palmitoleoyl-[acp] <=> H(+) + holo-[acyl-carrier protein] + palmitoleate  (intracellular)

118. MNXR37315_i, EC 2.3.1.41
   a 3-oxo-cis-Δ7-tetradecenoyl-[acp] + CO(2) + holo-[acyl-carrier protein] <=> a cis-Δ5-dodecenoyl-[acp] + a malonyl-[acp]  (intracellular)

119. MNXR24132_i, EC 1.3.1.10
   H(+) + a trans-Δ3-cis-Δ5-dodecenoyl-[acp] + NADPH <=> a cis-Δ5-dodecenoyl-[acp] + NADP(+)  (intracellular)

120. MNXR64086_i, EC 1.1.1.100
   H(+) + a cis-delta17-3-oxo-C36:1-[acp] + NADPH <=> a cis-delta17-3-hydroxyC36:1-[acp] + NADP(+)  (intracellular)
   Genes: MetaCyc_GJU4_251_MONOMER

121. MNXR62733_i, EC 1.1.1.100
   H(+) + NADPH + 3-oxo-eicosatrienoyl-CoA <=> NADP(+) + 3-hydroxy-eicosatrienoyl-CoA  (intracellular)
   Genes: MetaCyc_GJU4_251_MONOMER

122. MNXR64075_i, EC 1.1.1.100
   H(+) + a cis,cis-delta11,23-3-oxo-C42:2-[acp] + NADPH <=> a cis,cis-delta11,23-3-hydroxyC42:2-[acp] + NADP(+)  (intracellular)
   Genes: MetaCyc_GJU4_251_MONOMER

123. MNXR64058_i, EC 1.1.1.100
   H(+) + a cis,cis-delta5,17-3-oxo-C36:2-[acp] + NADPH <=> a cis,cis-delta5,17-3-hydroxyC36:2[acp] + NADP(+)  (intracellular)
   Genes: MetaCyc_GJU4_251_MONOMER